# Glycolysis / Gluconeogenesis - Salmonella enterica subsp. enterica serovar Tennessee
KEGG pathway senc00010
Organism: Salmonella enterica subsp. enterica serovar Tennessee (Prokaryotes > Bacteria > Enterobacteria > Salmonella)
Projected from a reference pathway through KEGG orthologs, so not all of it need apply to this organism.
Class: Metabolism > Carbohydrate metabolism

## Glycolysis (Embden-Meyerhof pathway), glucose => pyruvate (module M00001, complete in this genome)
1. alpha-D-Glucose => alpha-D-Glucose 6-phosphate. ATP + alpha-D-Glucose <=> ADP + alpha-D-Glucose 6-phosphate (R01786, EC 2.7.1.2). Catalysed by glucokinase: glk (SEET0819_19460).
2. alpha-D-Glucose 6-phosphate <=> D-Fructose 6-phosphate (R13199, EC 5.3.1.9). Catalysed by glucose-6-phosphate isomerase: pgi (SEET0819_04920).
3. D-Fructose 6-phosphate => D-Fructose 1,6-bisphosphate. ATP + D-Fructose 6-phosphate <=> ADP + D-Fructose 1,6-bisphosphate (R00756, EC 2.7.1.11). Catalysed by 6-phosphofructokinase 1: SEET0819_04155; 6-phosphofructokinase 2: SEET0819_13280.
4. D-Fructose 1,6-bisphosphate <=> Glycerone phosphate + D-Glyceraldehyde 3-phosphate (R01068, EC 4.1.2.13). Catalysed by fructose-bisphosphate aldolase, class II: SEET0819_22320; fructose-bisphosphate aldolase, class I: SEET0819_17875.
5. Glycerone phosphate <=> D-Glyceraldehyde 3-phosphate. D-Glyceraldehyde 3-phosphate <=> Glycerone phosphate (R01015, EC 5.3.1.1). Catalysed by triosephosphate isomerase (TIM): SEET0819_04250.
6. D-Glyceraldehyde 3-phosphate <=> 3-Phospho-D-glyceroyl phosphate. D-Glyceraldehyde 3-phosphate + Orthophosphate + NAD+ <=> 3-Phospho-D-glyceroyl phosphate + NADH + H+ (R01061, EC 1.2.1.12). Catalysed by glyceraldehyde 3-phosphate dehydrogenase (phosphorylating): SEET0819_13100, SEET0819_17195.
7. 3-Phospho-D-glyceroyl phosphate <=> 3-Phospho-D-glycerate. ATP + 3-Phospho-D-glycerate <=> ADP + 3-Phospho-D-glyceroyl phosphate (R01512, EC 2.7.2.3). Catalysed by phosphoglycerate kinase: SEET0819_22325.
8. 3-Phospho-D-glycerate <=> 2-Phospho-D-glycerate. 2-Phospho-D-glycerate <=> 3-Phospho-D-glycerate (R01518, EC 5.4.2.11, 5.4.2.12). Catalysed by 2,3-bisphosphoglycerate-dependent phosphoglycerate mutase: gpmA (SEET0819_10800); 2,3-bisphosphoglycerate-independent phosphoglycerate mutase: SEET0819_02280; 2,3-bisphosphoglycerate-dependent phosphoglycerate mutase: SEET0819_06835.
9. 2-Phospho-D-glycerate <=> Phosphoenolpyruvate. 2-Phospho-D-glycerate <=> Phosphoenolpyruvate + H2O (R00658, EC 4.2.1.11). Catalysed by enolase 1/2/3: eno (SEET0819_01995), eno (SEET0819_21595).
10. Phosphoenolpyruvate => Pyruvate. ATP + Pyruvate <=> ADP + Phosphoenolpyruvate (R00200, EC 2.7.1.40). Catalysed by pyruvate kinase: SEET0819_02020, SEET0819_13540, SEET0819_16150.

## Gluconeogenesis, oxaloacetate => fructose-6P (module M00003, complete in this genome)
1. Oxaloacetate => Phosphoenolpyruvate. ATP + Oxaloacetate <=> ADP + Phosphoenolpyruvate + CO2 (R00341, EC 4.1.1.49). Catalysed by phosphoenolpyruvate carboxykinase (ATP): SEET0819_01095.
2. Phosphoenolpyruvate <=> 2-Phospho-D-glycerate. Reaction R00658 (eno), as in step 9 of module M00001.
3. 2-Phospho-D-glycerate <=> 3-Phospho-D-glycerate. Reaction R01518 (gpmA, SEET0819_02280, SEET0819_06835), as in step 8 of module M00001.
4. 3-Phospho-D-glycerate <=> 3-Phospho-D-glyceroyl phosphate. Reaction R01512 (SEET0819_22325), as in step 7 of module M00001.
5. 3-Phospho-D-glyceroyl phosphate <=> D-Glyceraldehyde 3-phosphate. Reaction R01061 (SEET0819_13100, SEET0819_17195), as in step 6 of module M00001.
6. D-Glyceraldehyde 3-phosphate <=> Glycerone phosphate. Reaction R01015 (SEET0819_04250), as in step 5 of module M00001.
7. Glycerone phosphate + D-Glyceraldehyde 3-phosphate <=> D-Fructose 1,6-bisphosphate. Reaction R01068 (SEET0819_22320, SEET0819_17875), as in step 4 of module M00001.
8. D-Fructose 1,6-bisphosphate => D-Fructose 6-phosphate. D-Fructose 1,6-bisphosphate + H2O <=> D-Fructose 6-phosphate + Orthophosphate (R00762, EC 3.1.3.11). Catalysed by fructose-1,6-bisphosphatase II: SEET0819_04270; fructose-1,6-bisphosphatase I: SEET0819_05945.

## Pyruvate oxidation, pyruvate => acetyl-CoA (module M00307, complete in this genome)
1. Pyruvate + Thiamin diphosphate => 2-(alpha-Hydroxyethyl)thiamine diphosphate. Pyruvate + Thiamin diphosphate <=> 2-(alpha-Hydroxyethyl)thiamine diphosphate + CO2 (R00014, EC 1.2.4.1). Catalysed by pyruvate dehydrogenase E1 component: aceE (SEET0819_07645).
2. 2-(alpha-Hydroxyethyl)thiamine diphosphate + Enzyme N6-(lipoyl)lysine <=> [Dihydrolipoyllysine-residue acetyltransferase] S-acetyldihydrolipoyllysine + Thiamin diphosphate (R03270, EC 1.2.4.1). Catalysed by pyruvate dehydrogenase E1 component: aceE.
3. [Dihydrolipoyllysine-residue acetyltransferase] S-acetyldihydrolipoyllysine <=> Acetyl-CoA + Enzyme N6-(dihydrolipoyl)lysine. Acetyl-CoA + Enzyme N6-(dihydrolipoyl)lysine <=> CoA + [Dihydrolipoyllysine-residue acetyltransferase] S-acetyldihydrolipoyllysine (R02569, EC 2.3.1.12). Catalysed by pyruvate dehydrogenase E2 component (dihydrolipoyllysine-residue acetyltransferase): aceF (SEET0819_07650).
* Alternative to steps 1-3: Pyruvate => Acetyl-CoA. Pyruvate + CoA + NAD+ <=> Acetyl-CoA + CO2 + NADH + H+ (R00209, EC 1.2.1.104). Catalysed by pyruvate dehydrogenase E1 component: aceE; dihydrolipoyl dehydrogenase: SEET0819_07655; pyruvate dehydrogenase E2 component (dihydrolipoyllysine-residue acetyltransferase): aceF. Alternatively: 2 Reduced ferredoxin + Acetyl-CoA + CO2 + 2 H+ <=> 2 Oxidized ferredoxin + Pyruvate + CoA (R01196, EC 1.2.7.1). Catalysed by pyruvate-ferredoxin/flavodoxin oxidoreductase: SEET0819_14950. Alternatively: Pyruvate + CoA + Oxidized flavodoxin <=> Acetyl-CoA + CO2 + Reduced flavodoxin (R10866, EC 1.2.8.1). Catalysed by pyruvate-ferredoxin/flavodoxin oxidoreductase: SEET0819_14950.
4. Enzyme N6-(dihydrolipoyl)lysine <=> Enzyme N6-(lipoyl)lysine. Enzyme N6-(dihydrolipoyl)lysine + NAD+ <=> Enzyme N6-(lipoyl)lysine + NADH + H+ (R07618, EC 1.8.1.4). Catalysed by dihydrolipoyl dehydrogenase: SEET0819_07655.

## Further reactions
* alpha-D-Glucose <=> beta-D-Glucose (R01602, EC 5.1.3.3). Catalysed by aldose 1-epimerase: galM (SEET0819_10805).
* beta-D-Glucose => beta-D-Glucose 6-phosphate. ATP + beta-D-Glucose <=> ADP + beta-D-Glucose 6-phosphate (R01600, EC 2.7.1.2). Catalysed by glucokinase: glk.
* alpha-D-Glucose 6-phosphate <=> beta-D-Glucose 6-phosphate (R02739, EC 5.1.3.15, 5.3.1.9). Catalysed by glucose-6-phosphate 1-epimerase: SEET0819_13090; glucose-6-phosphate isomerase: pgi.
* alpha-D-Glucose 6-phosphate <=> beta-D-Fructose 6-phosphate (R02740, EC 5.3.1.9). Catalysed by glucose-6-phosphate isomerase: pgi.
* Pyruvate <=> Phosphoenolpyruvate. ATP + Pyruvate + H2O <=> AMP + Phosphoenolpyruvate + Orthophosphate (R00199, EC 2.7.9.2). Catalysed by pyruvate, water dikinase: SEET0819_13390.
* Acetate => Acetyl-CoA. ATP + Acetate + CoA <=> AMP + Diphosphate + Acetyl-CoA (R00235, EC 6.2.1.1). Catalysed by acetyl-CoA synthetase: SEET0819_05195.
* Acetaldehyde <=> Acetate. Acetaldehyde + NADP+ + H2O <=> Acetate + NADPH + H+ (R00711, EC 1.2.1.-). Catalysed by aldehyde dehydrogenase: SEET0819_02160.
* Ethanol <=> Acetaldehyde. Ethanol + NADP+ <=> Acetaldehyde + NADPH + H+ (R00746, EC 1.1.1.2). Catalysed by alcohol/geraniol dehydrogenase (NADP+): SEET0819_06295.
* Ethanol <=> Acetaldehyde. Ethanol + NAD+ <=> Acetaldehyde + NADH + H+ (R00754, EC 1.1.1.1). Catalysed by alcohol dehydrogenase: SEET0819_04060; S-(hydroxymethyl)glutathione dehydrogenase / alcohol dehydrogenase: SEET0819_14830; alcohol dehydrogenase: SEET0819_19760; acetaldehyde dehydrogenase / alcohol dehydrogenase: SEET0819_11060, SEET0819_15485; alcohol dehydrogenase, propanol-preferring: adhP (SEET0819_14525).
* D-Glucose 1-phosphate => alpha-D-Glucose. D-Glucose 1-phosphate + H2O <=> alpha-D-Glucose + Orthophosphate (R00947, EC 3.1.3.10). Catalysed by glucose-1-phosphatase: SEET0819_12240; glucose-1-phosphatase: SEET0819_03955.
* D-Glucose 1-phosphate <=> alpha-D-Glucose 6-phosphate (R00959, EC 5.4.2.2). Catalysed by phosphoglucomutase: SEET0819_10460.
* D-Glucose => alpha-D-Glucose 6-phosphate. Protein N(pi)-phospho-L-histidine + D-Glucose <=> Protein histidine + alpha-D-Glucose 6-phosphate (R02738, EC 2.7.1.199). Catalysed by sugar PTS system EIIA component: SEET0819_19620; glucose PTS system EIICB or EIICBA component: SEET0819_12660.
* Salicin => Salicin 6-phosphate. Protein N(pi)-phospho-L-histidine + Salicin <=> Protein histidine + Salicin 6-phosphate (R04394, EC 2.7.1.-). Catalysed by sugar PTS system EIIA component: SEET0819_19620.
* Salicin 6-phosphate => beta-D-Glucose 6-phosphate. Salicin 6-phosphate + H2O <=> Salicyl alcohol + beta-D-Glucose 6-phosphate (R05134, EC 3.2.1.86). Catalysed by 6-phospho-beta-glucosidase: SEET0819_13230; 6-phospho-beta-glucosidase: SEET0819_02695, SEET0819_22235.
* Arbutin => Arbutin 6-phosphate. Protein N(pi)-phospho-L-histidine + Arbutin <=> Protein histidine + Arbutin 6-phosphate (R05132, EC 2.7.1.-). Catalysed by sugar PTS system EIIA component: SEET0819_19620.
* Arbutin 6-phosphate => beta-D-Glucose 6-phosphate. Arbutin 6-phosphate + H2O <=> Hydroquinone + beta-D-Glucose 6-phosphate (R05133, EC 3.2.1.86). Catalysed by 6-phospho-beta-glucosidase: SEET0819_13230; 6-phospho-beta-glucosidase: SEET0819_02695, SEET0819_22235.

## Modules complete in this genome
* Glycolysis, core module involving three-carbon compounds (M00002)
* Gluconeogenesis, oxaloacetate => fructose-6P (M00003)
* Glycolysis (Embden-Meyerhof pathway), glucose => pyruvate (M00001)
* Pyruvate oxidation, pyruvate => acetyl-CoA (M00307)
